Styrene degradation in Lachnospiraceae bacterium UBA3273 (metagenomic species pangenome msp_1979)
Subsystem of Gut microbiome atlas model msp_1979, a genome-scale metabolic model of Lachnospiraceae bacterium UBA3273 (metagenomic species pangenome msp_1979). It holds 3 reactions.
The model file names no subsystems; reactions are grouped by the subsystem or pathway that their identifiers have in BiGG, VMH, KEGG or MetaCyc, so a group may be only a fragment of its pathway.

- Acetate + Lactoyl-CoA <-> Acetyl-CoA + L-Lactate in the cytosol. rxn03798 (EC 2.8.3.1), no gene assigned.
- H2O + Acrylamide -> NH3 + Acrylate in the cytosol. AMID5 (EC 3.5.1.4), no gene assigned.
- NH3 + PACT -> 2 H2O + H+ + Benzyl cyanide in the cytosol. phenylacetonitrile aminohydrolase (EC 3.5.5.1), no gene assigned.